One subsystem of 523796.83 (emmamglass/PATHGENN), a genome-scale metabolic model of Staphylococcus aureus subsp. aureus ST398: 3 reactions and 4 genes.
The model file names no subsystems; reactions are grouped by the subsystem or pathway that their identifiers have in BiGG, VMH, KEGG or MetaCyc, so a group may be only a fragment of its pathway.
Identifiers like pswu:SY83_02090 are KEGG genes, often of other species, which seem to stand in for this genome's matching genes.

1. D-Chiro-Inositol:Nad+ Oxidoreductase, EC 1.1.1.18, 1.1.1.369
   (+)-chiro-inositol + NAD ⇌ (2R,3R,4S,5S,6R)-2,3,4,5,6-pentahydroxycyclohexanone + NADH + H+  (cytosol)
   Genes: pswu:SY83_02090 or muh:HYN43_022425

2. 1D-myo-Inositol 1-phosphate phosphohydrolase, EC 3.1.3.25
   Inositol 1-phosphate + H2O → Phosphate + L-Inositol  (cytosol)
   Genes: sug:SAPIG2362 or sug:SAPIG1104

3. 1D-myo-Inositol 4-phosphate phosphohydrolase, EC 3.1.3.25
   Inositol 4-phosphate + H2O → Phosphate + L-Inositol  (cytosol)
   Genes: sug:SAPIG2362 or sug:SAPIG1104

Subsystem: Inositol phosphate metabolism